1196179.3 (emmamglass/PATHGENN): Fatty acid biosynthesis
Organism: Listeria monocytogenes serotype 1/2a str. 99-6370
40 reactions and 18 genes.
The model file names no subsystems; reactions are grouped by the subsystem or pathway that their identifiers have in BiGG, VMH, KEGG or MetaCyc, so a group may be only a fragment of its pathway.
The model names genes by KEGG entries, such as mhg:MHY_17600. These are probably homologs, not this organism's own genes.

1. (3R)-3-Hydroxypalmitoyl-[acyl-carrier-protein]:NADP+ oxidoreductase, EC 1.1.1.100, 2.3.1.85, 2.3.1.86
   R-3-hydroxypalmitoyl-acyl-carrierprotein- + NADP + 2 H+ <-> 3-oxohexadecanoyl-acp + NADPH  (cytosol)
   Genes: mhg:MHY_17600 or lmn:LM5578_0042 or lmn:LM5578_1535 or lmn:LM5578_2009 or spoa:EQM13_17665

2. 3-oxoacyl-[acyl-carrier-protein] synthase, EC 2.3.1.179, 2.3.1.180, 2.3.1.41
   Myristoyl-ACP + Malonyl-acyl-carrierprotein- <-> CO2 + 3-oxohexadecanoyl-acp + ACP  (cytosol)
   Genes: lmo:lmo2201

3. 3-oxo-hexanoyl-[acyl-carrier protein] synthase, EC 2.3.1.179, 2.3.1.180, 2.3.1.41
   Malonyl-acyl-carrierprotein- + Butyryl-ACP <-> CO2 + 3-Oxohexanoyl-[acp] + ACP  (cytosol)
   Genes: lmo:lmo2201

4. 3-Hydroxyhexanoyl-[Acyl-Carrier Protein] Reductase, EC 1.1.1.100, 2.3.1.85, 2.3.1.86
   D-3-Hydroxyhexanoyl-[acp] + NADP <-> 3-Oxohexanoyl-[acp] + NADPH  (cytosol)
   Genes: mhg:MHY_17600 or lmn:LM5578_0042 or lmn:LM5578_1535 or lmn:LM5578_2009 or spoa:EQM13_17665

5. 3-oxo-decanoyl-[acyl-carrier protein] synthase, EC 2.3.1.179, 2.3.1.180, 2.3.1.41
   Octanoyl-ACP + Malonyl-acyl-carrierprotein- <-> CO2 + 3-oxodecanoyl-acp + ACP  (cytosol)
   Genes: lmo:lmo2201

6. (3R)-3-Hydroxydecanoyl-[acyl-carrier-protein]:NADP+ oxidoreductase, EC 1.1.1.100, 2.3.1.85, 2.3.1.86
   (R)-3-Hydroxydecanoyl-[acyl-carrier protein] + NADP <-> 3-oxodecanoyl-acp + NADPH + H+  (cytosol)
   Genes: mhg:MHY_17600 or lmn:LM5578_0042 or lmn:LM5578_1535 or lmn:LM5578_2009 or spoa:EQM13_17665

7. Beta-Ketoacyl-Acp Synthetase, EC 2.3.1.179, 2.3.1.180, 2.3.1.41
   Dodecanoyl-ACP + Malonyl-acyl-carrierprotein- <-> CO2 + 3-oxotetradecanoyl-acp + ACP  (cytosol)
   Genes: lmo:lmo2201

8. 3-Oxo-Meristoyl-[Acyl-Carrier Protein] Reductase, EC 1.1.1.100, 2.3.1.85, 2.3.1.86
   HMA + NADP <-> 3-oxotetradecanoyl-acp + NADPH  (cytosol)
   Genes: mhg:MHY_17600 or lmn:LM5578_0042 or lmn:LM5578_1535 or lmn:LM5578_2009 or spoa:EQM13_17665

9. 3-oxo-octanoyl-[acyl-carrier protein] synthase, EC 2.3.1.179, 2.3.1.180, 2.3.1.41
   H+ + Hexanoyl-ACP + Malonyl-acyl-carrierprotein- <-> CO2 + 3-oxooctanoyl-acp + ACP  (cytosol)
   Genes: lmo:lmo2201

10. (3R)-3-Hydroxyoctanoyl-[acyl-carrier-protein]:NADP+ oxidoreductase, EC 1.1.1.100, 2.3.1.85, 2.3.1.86
   (R)-3-Hydroxyoctanoyl-[acyl-carrier protein] + NADP <-> 3-oxooctanoyl-acp + NADPH + H+  (cytosol)
   Genes: mhg:MHY_17600 or lmn:LM5578_0042 or lmn:LM5578_1535 or lmn:LM5578_2009 or spoa:EQM13_17665

11. Acetoacetyl-[Acyl-Carrier Protein] Synthase, EC 2.3.1.179, 2.3.1.180, 2.3.1.41
   Acetyl-ACP + Malonyl-acyl-carrierprotein- <-> CO2 + Acetoacetyl-ACP + ACP  (cytosol)
   Genes: lmo:lmo2201

12. (3R)-3-Hydroxybutanoyl-[acyl-carrier protein]:NADP+ oxidoreductase, EC 1.1.1.100, 2.3.1.85, 2.3.1.86
   (R)-3-Hydroxybutanoyl-[acyl-carrier protein] + NADP <-> Acetoacetyl-ACP + NADPH  (cytosol)
   Genes: mhg:MHY_17600 or lmn:LM5578_0042 or lmn:LM5578_1535 or lmn:LM5578_2009 or spoa:EQM13_17665

13. 3-oxo-dodecanoyl-[acyl-carrier protein] synthase, EC 2.3.1.179, 2.3.1.180, 2.3.1.41
   Decanoyl-ACP + Malonyl-acyl-carrierprotein- <-> CO2 + 3-oxododecanoyl-acp + ACP  (cytosol)
   Genes: lmo:lmo2201

14. 3-Oxo-Dodecanoyl-[Acyl-Carrier Protein] Reductase, EC 1.1.1.100, 2.3.1.85, 2.3.1.86
   D-3-Hydroxydodecanoyl-[acp] + NADP <-> 3-oxododecanoyl-acp + NADPH  (cytosol)
   Genes: mhg:MHY_17600 or lmn:LM5578_0042 or lmn:LM5578_1535 or lmn:LM5578_2009 or spoa:EQM13_17665

15. 3-Oxoacyl-[Acyl-Carrier-Protein] Synthase Homolog, EC 2.3.1.-, 2.3.1.179, 2.3.1.41
   H+ + hexadecanoyl-acp + Malonyl-acyl-carrierprotein- <-> 3-Oxostearoyl-[acp] + CO2 + ACP  (cytosol)
   Genes: lmo:lmo2201

16. FabD, EC 2.3.1.39, 2.3.1.85, 2.3.1.86
   H+ + Malonyl-CoA + ACP <-> CoA + Malonyl-acyl-carrierprotein-  (cytosol)
   Genes: lmn:LM5578_2010

17. acetyl-CoA:[acyl-carrier-protein] S-acetyltransferase, EC 2.3.1.179, 2.3.1.180, 2.3.1.38
   Acetyl-CoA + ACP <-> CoA + Acetyl-ACP  (cytosol)

18. Fatty-Acid Synthase, EC 2.3.1.85, 2.3.1.86, 4.2.1.58
   (R)-3-Hydroxyoctanoyl-[acyl-carrier protein] <-> (2E)-Octenoyl-[acp] + H2O  (cytosol)
   Genes: lmo:lmo2524

19. Trans Oct-2-Enoyl-[Acp] Reductase, EC 1.3.1.9, 2.3.1.86
   Octanoyl-ACP + NAD <-> NADH + H+ + (2E)-Octenoyl-[acp]  (cytosol)
   Genes: bcir:C2I06_01495 or lmo:lmo0814 or lmo:lmo0970

20. Enoyl-[Acyl-Carrier-Protein] Reductase (Nadph) (N-C8:0), EC 1.3.1.10, 1.3.1.39, 2.3.1.85
   NADPH + H+ + (2E)-Octenoyl-[acp] <-> NADP + Octanoyl-ACP  (cytosol)
   Genes: lmo:lmo1688 or lmo:lmo0970

21. Fatty-Acid Synthase, EC 2.3.1.85, 2.3.1.86, 4.2.1.58
   D-3-Hydroxyhexanoyl-[acp] <-> (2E)-Hexenoyl-[acp] + H2O  (cytosol)
   Genes: lmo:lmo2524

22. Trans Hex-2-Enoyl-[Acp]-Reductase, EC 1.3.1.9, 2.3.1.86
   Hexanoyl-ACP + NAD <-> NADH + H+ + (2E)-Hexenoyl-[acp]  (cytosol)
   Genes: bcir:C2I06_01495 or lmo:lmo0814 or lmo:lmo0970

23. Enoyl-[Acyl-Carrier-Protein] Reductase (Nadph) (N-C6:0), EC 1.3.1.10, 1.3.1.39, 2.3.1.85
   NADPH + H+ + (2E)-Hexenoyl-[acp] <-> NADP + Hexanoyl-ACP  (cytosol)
   Genes: lmo:lmo1688 or lmo:lmo0970

24. Fatty-Acid Synthase, EC 2.3.1.85, 2.3.1.86, 4.2.1.58
   (R)-3-Hydroxydecanoyl-[acyl-carrier protein] <-> (2E)-Decenoyl-[acp] + H2O + H+  (cytosol)
   Genes: lmo:lmo2524

25. 2enoyl-acp reductase (c10:0), EC 1.3.1.9, 2.3.1.86
   Decanoyl-ACP + NAD <-> NADH + 2 H+ + (2E)-Decenoyl-[acp]  (cytosol)
   Genes: bcir:C2I06_01495 or lmo:lmo0814 or lmo:lmo0970

26. Enoyl-[Acyl-Carrier-Protein] Reductase (Nadph) (N-C10:0), EC 1.3.1.10, 2.3.1.85
   NADPH + 2 H+ + (2E)-Decenoyl-[acp] <-> NADP + Decanoyl-ACP  (cytosol)
   Genes: lmo:lmo1688 or lmo:lmo0970

27. Crotonoyl-[Acyl-Carrier-Protein] Hydratase, EC 4.2.1.58
   (R)-3-Hydroxybutanoyl-[acyl-carrier protein] <-> But-2-enoyl-[acyl-carrier protein] + H2O  (cytosol)
   Genes: lmo:lmo2524

28. 2enoyl-acp reductase (c4:0), EC 1.3.1.9, 2.3.1.86
   Butyryl-ACP + NAD <-> NADH + 2 H+ + But-2-enoyl-[acyl-carrier protein]  (cytosol)
   Genes: bcir:C2I06_01495 or lmo:lmo0814 or lmo:lmo0970

29. Enoyl-[Acyl-Carrier-Protein] Reductase (Nadph) (N-C4:0), EC 1.3.1.10
   NADPH + 2 H+ + But-2-enoyl-[acyl-carrier protein] <-> NADP + Butyryl-ACP  (cytosol)
   Genes: lmo:lmo1688 or lmo:lmo0970

30. Fatty-Acid Synthase, EC 2.3.1.85, 2.3.1.86, 4.2.1.58
   D-3-Hydroxydodecanoyl-[acp] <-> (2E)-Dodecenoyl-[acp] + H2O  (cytosol)
   Genes: lmo:lmo2524

31. Trans Dodec-2-Enoyl-[Acp] Reductase, EC 1.3.1.9, 2.3.1.86
   Dodecanoyl-ACP + NAD <-> NADH + 2 H+ + (2E)-Dodecenoyl-[acp]  (cytosol)
   Genes: bcir:C2I06_01495 or lmo:lmo0814 or lmo:lmo0970

32. Enoyl-[Acyl-Carrier-Protein] Reductase (Nadph) (N-C12:0), EC 1.3.1.10, 1.3.1.39, 2.3.1.85
   NADPH + 2 H+ + (2E)-Dodecenoyl-[acp] <-> NADP + Dodecanoyl-ACP  (cytosol)
   Genes: lmo:lmo1688 or lmo:lmo0970

33. Fatty-Acid Synthase, EC 2.3.1.85, 2.3.1.86, 4.2.1.59
   HMA <-> (2E)-Tetradecenoyl-[acp] + H2O  (cytosol)
   Genes: lmo:lmo2524

34. C-acyltransferase(decarboxylating, oxoacyl- and enoyl-reducing), EC 1.3.1.9, 2.3.1.86
   Myristoyl-ACP + NAD <-> NADH + 2 H+ + (2E)-Tetradecenoyl-[acp]  (cytosol)
   Genes: bcir:C2I06_01495 or lmo:lmo0814 or lmo:lmo0970

35. C-acyltransferase(decarboxylating, oxoacyl- and enoyl-reducing and, EC 1.3.1.10, 2.3.1.85
   NADP + Myristoyl-ACP <-> NADPH + 2 H+ + (2E)-Tetradecenoyl-[acp]  (cytosol)
   Genes: lmo:lmo1688 or lmo:lmo0970

36. Fatty-Acid Synthase, EC 2.3.1.85, 2.3.1.86, 4.2.1.61
   2 H+ + R-3-hydroxypalmitoyl-acyl-carrierprotein- <-> (2E)-Hexadecenoyl-[acp] + H2O  (cytosol)
   Genes: lmo:lmo2524

37. 2enoyl-acp reductase (c16:0), EC 1.3.1.9, 2.3.1.86
   hexadecanoyl-acp + NAD <-> NADH + H+ + (2E)-Hexadecenoyl-[acp]  (cytosol)
   Genes: bcir:C2I06_01495 or lmo:lmo0814 or lmo:lmo0970

38. Hexadecanoyl-[Acyl-Carrier Protein:Malonyl-Coa, EC 1.3.1.10, 2.3.1.85
   NADPH + H+ + (2E)-Hexadecenoyl-[acp] <-> NADP + hexadecanoyl-acp  (cytosol)
   Genes: lmo:lmo1688 or lmo:lmo0970

39. ACCOACr, EC 6.4.1.2
   ATP + Acetyl-CoA + H2CO3 -> Malonyl-CoA + ADP + Phosphate + H+  (cytosol)
   Genes: lmo:lmo1573 or lmo:lmo1356 or lmo:lmo1572 or lmo:lmo1357

40. Acyl-Coenzyme A Ligase, EC 6.2.1.3
   ATP + CoA + Palmitate -> PPi + AMP + H+ + Palmitoyl-CoA  (cytosol)
   Genes: ipo:Ilyop_2170 or bgm:CAL15_20670

Genes: mhg:MHY_17600, lmn:LM5578_0042, lmn:LM5578_1535, lmn:LM5578_2009, spoa:EQM13_17665, lmo:lmo2524, bcir:C2I06_01495, lmo:lmo0814, lmo:lmo0970, lmo:lmo1688, lmo:lmo1573, lmo:lmo1356, lmo:lmo1572, lmo:lmo1357, lmo:lmo2201, ipo:Ilyop_2170, bgm:CAL15_20670, lmn:LM5578_2010